guanosine nucleotides degradation III in an organism or community that the file does not name
Subsystem of filtered-Reactions.tbl (DriesClose/Validation-PaRMMoSaHN), a genome-scale metabolic model of an organism or community that the file does not name. It holds 26 reactions and 4 genes.

1. Adenosine 5'-monophosphate phosphohydrolase (rxn00132_c0), EC 3.1.3.5
   H2O + AMP → Phosphate + Adenosine  (cytosol)
   Genes: KDHFCO_05215 or KDHFCO_07385
   KEGG R00183; MetaNetX MNXR102037

2. Adenosine:phosphate alpha-D-ribosyltransferase (rxn01138_c0), EC 2.4.2.1
   Phosphate + Adenosine ⇌ Adenine + Ribose 1-phosphate  (cytosol)
   Genes: KDHFCO_08290
   KEGG R01561; MetaNetX MNXR103343

3. Deoxyadenosine:orthophosphate ribosyltransferase (rxn01859_c0), EC 2.4.2.1
   Phosphate + Deoxyadenosine ⇌ Adenine + deoxyribose-1-phosphate  (cytosol)
   Genes: KDHFCO_08290
   KEGG R02557; MetaNetX MNXR103344

4. Deoxyguanosine:orthophosphate ribosyltransferase (rxn01446_c0), EC 2.4.2.2, 2.4.2.4
   Phosphate + Deoxyguanosine ⇌ Guanine + deoxyribose-1-phosphate  (cytosol)
   Genes: KDHFCO_05560 or KDHFCO_08290
   KEGG R01969; MetaNetX MNXR103346

5. guanosine:phosphate alpha-D-ribosyltransferase (rxn01548_c0), EC 2.4.2.1
   Phosphate + Guanosine ⇌ Ribose 1-phosphate + Guanine  (cytosol)
   Genes: KDHFCO_08290
   KEGG R02147; MetaNetX MNXR103345

6. inosine:phosphate alpha-D-ribosyltransferase (rxn01358_c0), EC 2.4.2.1
   Phosphate + Inosine ⇌ Ribose 1-phosphate + HYXN  (cytosol)
   Genes: KDHFCO_08290
   KEGG R01863; MetaNetX MNXR103347

7. Deoxyinosine:orthophosphate ribosyltransferase (rxn01985_c0), EC 2.4.2.2, 2.4.2.4
   Phosphate + Deoxyinosine ⇌ HYXN + deoxyribose-1-phosphate  (cytosol)
   Genes: KDHFCO_05560 or KDHFCO_08290
   KEGG R02748; MetaNetX MNXR103348

8. deoxyuridine:orthophosphate 2-deoxy-D-ribosyltransferase (rxn01799_c0), EC 2.4.2.2, 2.4.2.4
   Phosphate + Deoxyuridine ⇌ Uracil + deoxyribose-1-phosphate  (cytosol)
   Genes: KDHFCO_05560 or KDHFCO_08290
   KEGG R02484; MetaNetX MNXR97818

9. purine-nucleoside:phosphate ribosyltransferase (rxn01684_c0), EC 2.4.2.1
   Phosphate + Nebularine ⇌ Ribose 1-phosphate + Purine  (cytosol)
   Genes: KDHFCO_08290
   KEGG R08368; MetaNetX MNXR103350

10. Cytidine-5'-monophosphate phosphohydrolase (rxn00363_c0), EC 3.1.3.5
   H2O + CMP → Phosphate + Cytidine  (cytosol)
   Genes: KDHFCO_05215 or KDHFCO_07385
   KEGG R00511; MetaNetX MNXR102034

11. Uridine 5'-monophosphate phosphohydrolase (rxn00708_c0), EC 3.1.3.5
   H2O + UMP → Phosphate + Uridine  (cytosol)
   Genes: KDHFCO_05215 or KDHFCO_07385
   KEGG R00963; MetaNetX MNXR102032

12. Inosine 5'-monophosphate phosphohydrolase (rxn00831_c0), EC 3.1.3.5
   H2O + IMP → Phosphate + Inosine  (cytosol)
   Genes: KDHFCO_05215 or KDHFCO_07385
   KEGG R01126; MetaNetX MNXR102030

13. Guanosine 5'-monophosphate phosphohydrolase (rxn00913_c0), EC 3.1.3.5
   H2O + GMP → Phosphate + Guanosine  (cytosol)
   Genes: KDHFCO_05215 or KDHFCO_07385
   KEGG R01227; MetaNetX MNXR100381

14. Thymidylate 5'-phosphohydrolase (rxn01145_c0), EC 3.1.3.5
   H2O + dTMP → Phosphate + Thymidine  (cytosol)
   Genes: KDHFCO_05215 or KDHFCO_07385
   KEGG R01569; MetaNetX MNXR102035

15. 2'-Deoxycytidine 5'-monophosphate phosphohydrolase (rxn01218_c0), EC 3.1.3.5
   H2O + dCMP → Phosphate + Deoxycytidine  (cytosol)
   Genes: KDHFCO_05215 or KDHFCO_07385
   KEGG R01664; MetaNetX MNXR102033

16. 2'-Deoxyguanosine 5'-monophosphate phosphohydrolase (rxn01445_c0), EC 3.1.3.5
   H2O + dGMP → Phosphate + Deoxyguanosine  (cytosol)
   Genes: KDHFCO_05215 or KDHFCO_07385
   KEGG R01968; MetaNetX MNXR102038

17. 2'-Deoxyadenosine 5'-monophosphate phosphohydrolase (rxn01507_c0), EC 3.1.3.5
   H2O + dAMP → Phosphate + Deoxyadenosine  (cytosol)
   Genes: KDHFCO_05215 or KDHFCO_07385
   KEGG R02088; MetaNetX MNXR102036

18. 2'-Deoxyuridine 5'-monophosphate phosphohydrolase (rxn01521_c0), EC 3.1.3.5
   H2O + dUMP → Phosphate + Deoxyuridine  (cytosol)
   Genes: KDHFCO_05215 or KDHFCO_07385
   KEGG R02102; MetaNetX MNXR102028

19. Nicotinamide ribonucleotide phosphohydrolase (rxn01670_c0), EC 3.1.3.5
   H2O + Nicotinamide ribonucleotide → Phosphate + N-Ribosylnicotinamide  (cytosol)
   Genes: KDHFCO_05215 or KDHFCO_07385
   KEGG R02323; MetaNetX MNXR101970

20. N-Ribosylnicotinamide:orthophosphate ribosyltransferase (rxn01646_c0), EC 2.4.2.1
   Phosphate + N-Ribosylnicotinamide → H+ + Ribose 1-phosphate + Nicotinamide  (cytosol)
   Genes: KDHFCO_08290
   KEGG R02294; MetaNetX MNXR103048

21. Xanthosine 5'-phosphate phosphohydrolase (rxn01961_c0), EC 3.1.3.5
   H2O + XMP → Phosphate + Xanthosine  (cytosol)
   Genes: KDHFCO_05215 or KDHFCO_07385
   KEGG R02719; MetaNetX MNXR102029

22. Xanthosine:orthophosphate ribosyltransferase (rxn01649_c0), EC 2.4.2.1
   Phosphate + Xanthosine → Ribose 1-phosphate + XAN  (cytosol)
   Genes: KDHFCO_08290
   KEGG R02297; MetaNetX MNXR103349

23. Nicotinate D-ribonucleotide phosphohydrolase (rxn02400_c0), EC 3.1.3.5
   H2O + Nicotinate ribonucleotide → Phosphate + Nicotinate D-ribonucleoside  (cytosol)
   Genes: KDHFCO_05215 or KDHFCO_07385
   KEGG R03346; MetaNetX MNXR102027

24. Nicotinate D-ribonucleoside:orthophosphate ribosyltransferase (rxn01647_c0), EC 2.4.2.1
   Phosphate + Nicotinate D-ribonucleoside → H+ + Ribose 1-phosphate + Niacin  (cytosol)
   Genes: KDHFCO_08290
   KEGG R02295; MetaNetX MNXR102011

25. 5'-ribonucleotide phosphohydrolase (rxn05050_c0), EC 3.1.3.5
   H2O + 5'-Ribonucleotide → Phosphate + H+ + Ribonucleoside  (cytosol)
   Genes: KDHFCO_05215 or KDHFCO_07385
   KEGG R07297; MetaNetX MNXR110972

26. 5'-nucleotidase (dIMP) (rxn09010_c0), EC 3.1.3.5
   H2O + dIMP → Phosphate + Deoxyinosine  (cytosol)
   Genes: KDHFCO_05215 or KDHFCO_07385